# Phenylalanine metabolism - Alcaligenes sp. SDU_A2
KEGG pathway alcs00360
Organism: Alcaligenes sp. SDU_A2 (Prokaryotes > Bacteria > Betaproteobacteria > Alcaligenes)
Genes are placed on KEGG's reference pathway by orthology. The organism may not use every step.
Only part of this genome's gene assignments is listed here.
Class: Metabolism > Amino acid metabolism

Reactions
- Phenylpyruvate <=> L-Phenylalanine. L-Phenylalanine + 2-Oxoglutarate <=> Phenylpyruvate + L-Glutamate (R00694, EC 2.6.1.9). Catalysed by histidinol-phosphate aminotransferase: hisC (AADW57_06920), hisC (AADW57_07350).
